One subsystem of AGORA2 Streptococcus sanguinis SK340, a genome-scale metabolic model of Streptococcus sanguinis SK340, version 2.01: 7 reactions and 16 genes.

1. (2E,6E)-farnesyl-diphosphate diphosphate-lyase(alpha-farnesene-forming)
   Farnesyl diphosphate <-> alpha-Farnesene + Diphosphate  (cytosol)
   Genes: HMPREF9387_RS06960 or WP_032908127.1

2. Hydroxymethylglutaryl CoA reductase (ir), EC 1.1.1.88
   2 proton + Hydroxymethylglutaryl-CoA + 2 Nicotinamide adenine dinucleotide - reduced -> Coenzyme A + (R)-mevalonate + 2 Nicotinamide adenine dinucleotide  (cytosol)
   Genes: HMPREF9387_RS09730

3. Mevalonate Kinase (ATP) Cytosol
   ATP + (R)-mevalonate -> (R)-5-phosphonatomevalonate(3-) + ADP + proton  (cytosol)
   Genes: (HMPREF9387_RS09750 or WP_002926819.1) or (WP_002925822.1 or HMPREF9387_RS02165)

4. Phosphomevalonate Kinase, Cytosol
   (R)-5-phosphonatomevalonate(3-) + ATP -> (R)-5-Diphosphomevalonate + ADP  (cytosol)
   Genes: HMPREF9387_RS09740 or WP_002926814.1

5. Diphosphomevalonate Decarboxylase, Cytosol
   (R)-5-Diphosphomevalonate + ATP -> ADP + Carbon dioxide + Isopentenyl diphosphate + hydrogenphosphate  (cytosol)
   Genes: (HMPREF9387_RS09745 or WP_002926816.1) or (WP_002926140.1 or WP_002926147.1)

6. Isopentenyl-Diphosphate D-Isomerase, EC 5.3.3.2
   Isopentenyl diphosphate <-> Dimethylallyl diphosphate  (cytosol)
   Genes: HMPREF9387_RS09735

7. Hydroxymethylglutaryl CoA synthase, EC 2.3.3.10
   Coenzyme A + proton + Hydroxymethylglutaryl-CoA <-> Acetoacetyl-CoA + Acetyl-CoA + Water  (cytosol)
   Genes: WP_002926810.1 or HMPREF9387_RS09725

Genes: HMPREF9387_RS09745, WP_002926816.1, WP_002926140.1, WP_002926147.1, HMPREF9387_RS06960, WP_032908127.1, HMPREF9387_RS09730, WP_002926810.1, HMPREF9387_RS09725, HMPREF9387_RS09735, HMPREF9387_RS09750, WP_002926819.1, WP_002925822.1, HMPREF9387_RS02165, HMPREF9387_RS09740, WP_002926814.1

Subsystem: Squalene and cholesterol synthesis